One subsystem of AGORA2 Staphylococcus aureus subsp aureus MRSA177, a genome-scale metabolic model of Staphylococcus aureus subsp aureus MRSA177, version 2.01: 10 reactions and 9 genes.

reaction | equation | compartment | EC | gene rule | PMID
5aizc decarboxylase | 5-amino-1-(5-phospho-D-ribosyl)imidazole-4-carboxylate + H+ → 5-amino-1-(5-phospho-D-ribosyl)imidazole + CO2 | cytosol | 4.1.1.21 | (HMPREF9529_RS10825 and HMPREF9529_RS10830) or HMPREF9529_RS10825 or HMPREF9529_RS10830 | -
adenosine hydrolase | Adenosine + H2O → Adenine + D-ribose | cytosol | 3.2.2.8 | HMPREF9529_RS15010 | -
Purine-Nucleoside Phosphorylase (Deoxyadenosine) | 2-deoxyadenosine + phosphate ⇌ 2-Deoxy-D-ribose 1-phosphate + Adenine | cytosol | 2.4.2.1 | HMPREF9529_RS08820 or HMPREF9529_RS15290 | -
Purine-Nucleoside Phosphorylase (Deoxyguanosine) | Deoxyguanosine + phosphate ⇌ 2-Deoxy-D-ribose 1-phosphate + Guanine | cytosol | 2.4.2.1, 2.4.2.4 | HMPREF9529_RS15290 or HMPREF9529_RS08820 | -
Purine-Nucleoside Phosphorylase (Deoxyinosine) | Deoxyinosine + phosphate ⇌ 2-Deoxy-D-ribose 1-phosphate + Hypoxanthine | cytosol | 2.4.2.1, 2.4.2.4 | HMPREF9529_RS15290 or HMPREF9529_RS08820 | -
Purine-Nucleoside Phosphorylase (Inosine) | Inosine + phosphate ⇌ Hypoxanthine + alpha-D-Ribose 1-phosphate | cytosol | 2.4.2.1, 2.4.2.15 | HMPREF9529_RS15290 or HMPREF9529_RS08820 | -
Purine-Nucleoside Phosphorylase (Guanosine) | Guanosine + phosphate ⇌ Guanine + alpha-D-Ribose 1-phosphate | cytosol | 2.4.2.1, 2.4.2.15 | HMPREF9529_RS15290 or HMPREF9529_RS08820 | -
5-Nucleotidase (IMP) | H2O + IMP → Inosine + phosphate | cytosol | 3.1.3.5, 3.1.3.99 | HMPREF9529_RS04960 | -
xanthine phosphoribosyltransferase | 5-Phospho-alpha-D-ribose 1-diphosphate + Xanthine → Diphosphate + Xanthosine 5-phosphate | cytosol | 2.4.2.22, 2.4.2.8 | 754026.3.1533.peg | -
Xanthine phosphoribosyltransferase, reversible | Diphosphate + Xanthosine 5-phosphate ⇌ 5-Phospho-alpha-D-ribose 1-diphosphate + Xanthine | cytosol | 2.4.2.22, 2.4.2.8 | HMPREF9529_RS05860 or HMPREF9529_RS11805 | -

Genes: HMPREF9529_RS10825, HMPREF9529_RS10830, HMPREF9529_RS15010, HMPREF9529_RS04960, HMPREF9529_RS08820, HMPREF9529_RS15290, 754026.3.1533.peg, HMPREF9529_RS05860, HMPREF9529_RS11805

Subsystem: Purine catabolism